Aliivibrio_sp_A21_bc65_testmultiplegenomes (TheMEMOLab/SalmonMicrobialGenomeAtlas_SMGA): Reactions with no subsystem (part 2 of 3)
Organism: an organism or community that the file does not name
312 reactions and 250 genes.

- H2O + glycys <-> Glycine + L-Cysteine in the cytosol. Gly Cys aminopeptidase (EC 3.4.11.2), encoded by Aliivibrio_sp._A21_bc65__testmultiplegenomes.RAST.CDS.2840 or Aliivibrio_sp._A21_bc65__testmultiplegenomes.RAST.CDS.800 or Aliivibrio_sp._A21_bc65__testmultiplegenomes.RAST.CDS.1779 or Aliivibrio_sp._A21_bc65__testmultiplegenomes.RAST.CDS.1545.
- H2O + L glycinylglutamate <-> L-Glutamate + Glycine in the cytosol. methionyl aminopeptidase, encoded by Aliivibrio_sp._A21_bc65__testmultiplegenomes.RAST.CDS.2840 or Aliivibrio_sp._A21_bc65__testmultiplegenomes.RAST.CDS.800 or Aliivibrio_sp._A21_bc65__testmultiplegenomes.RAST.CDS.1779 or Aliivibrio_sp._A21_bc65__testmultiplegenomes.RAST.CDS.1545.
- ATP + L-Glutamate + 10-Formyltetrahydrofolate -> H+ + ADP + Phosphate + 10-Formyltetrahydrofolyl L-glutamate in the cytosol. 10 Formyltetrahydrofolate L glutamate ligase ADP forming (EC 6.3.2.12, 6.3.2.17), encoded by Aliivibrio_sp._A21_bc65__testmultiplegenomes.RAST.CDS.308 and Aliivibrio_sp._A21_bc65__testmultiplegenomes.RAST.CDS.308.
- H+ + L-Glutamate + L-3-Cyanoalanine -> H2O + CO2 + Gamma-Glutamyl-3-aminopropiononitrile in the cytosol. gamma glutamyltranspeptidase family protein (EC 2.3.2.2), encoded by Aliivibrio_sp._A21_bc65__testmultiplegenomes.RAST.CDS.3700.
- H2O + alaglu <-> L-Glutamate + L-Alanine in the cytosol. methionyl aminopeptidase, encoded by Aliivibrio_sp._A21_bc65__testmultiplegenomes.RAST.CDS.2840 or Aliivibrio_sp._A21_bc65__testmultiplegenomes.RAST.CDS.800 or Aliivibrio_sp._A21_bc65__testmultiplegenomes.RAST.CDS.1779 or Aliivibrio_sp._A21_bc65__testmultiplegenomes.RAST.CDS.1545.
- H2O + alaasp <-> L-Alanine + L-Aspartate in the cytosol. RXN0 6975c (EC 3.4.13.18), encoded by Aliivibrio_sp._A21_bc65__testmultiplegenomes.RAST.CDS.2840 or Aliivibrio_sp._A21_bc65__testmultiplegenomes.RAST.CDS.800 or Aliivibrio_sp._A21_bc65__testmultiplegenomes.RAST.CDS.1779 or Aliivibrio_sp._A21_bc65__testmultiplegenomes.RAST.CDS.1545.
- H2O + H+ + metala <-> L-Methionine + L-Alanine in the cytosol. methionyl aminopeptidase, encoded by Aliivibrio_sp._A21_bc65__testmultiplegenomes.RAST.CDS.2840 or Aliivibrio_sp._A21_bc65__testmultiplegenomes.RAST.CDS.800 or Aliivibrio_sp._A21_bc65__testmultiplegenomes.RAST.CDS.1779 or Aliivibrio_sp._A21_bc65__testmultiplegenomes.RAST.CDS.1545.
- H2O + alagln <-> L-Glutamine + L-Alanine in the cytosol. RXN0 6976c (EC 3.4.13.18), encoded by Aliivibrio_sp._A21_bc65__testmultiplegenomes.RAST.CDS.2840 or Aliivibrio_sp._A21_bc65__testmultiplegenomes.RAST.CDS.800 or Aliivibrio_sp._A21_bc65__testmultiplegenomes.RAST.CDS.1779 or Aliivibrio_sp._A21_bc65__testmultiplegenomes.RAST.CDS.1545.
- H2O + L-alanylglycine <-> L-Alanine + Glycine in the cytosol. RXN0 6977c (EC 3.4.13.18), encoded by Aliivibrio_sp._A21_bc65__testmultiplegenomes.RAST.CDS.2840 or Aliivibrio_sp._A21_bc65__testmultiplegenomes.RAST.CDS.800 or Aliivibrio_sp._A21_bc65__testmultiplegenomes.RAST.CDS.1779 or Aliivibrio_sp._A21_bc65__testmultiplegenomes.RAST.CDS.1545.
- H2O + L alaninylhistidine <-> L-Alanine + L-Histidine in the cytosol. RXN0 6978c (EC 3.4.13.18), encoded by Aliivibrio_sp._A21_bc65__testmultiplegenomes.RAST.CDS.2840 or Aliivibrio_sp._A21_bc65__testmultiplegenomes.RAST.CDS.800 or Aliivibrio_sp._A21_bc65__testmultiplegenomes.RAST.CDS.1779 or Aliivibrio_sp._A21_bc65__testmultiplegenomes.RAST.CDS.1545.
- H2O + L alaninylthreonine <-> L-Alanine + L-Threonine in the cytosol. methionyl aminopeptidase, encoded by Aliivibrio_sp._A21_bc65__testmultiplegenomes.RAST.CDS.2840 or Aliivibrio_sp._A21_bc65__testmultiplegenomes.RAST.CDS.800 or Aliivibrio_sp._A21_bc65__testmultiplegenomes.RAST.CDS.1779 or Aliivibrio_sp._A21_bc65__testmultiplegenomes.RAST.CDS.1545.
- H2O + L Glycinylmethionine <-> L-Methionine + Glycine in the cytosol. RXN0 6974c (EC 3.4.13.18), encoded by Aliivibrio_sp._A21_bc65__testmultiplegenomes.RAST.CDS.2840 or Aliivibrio_sp._A21_bc65__testmultiplegenomes.RAST.CDS.800 or Aliivibrio_sp._A21_bc65__testmultiplegenomes.RAST.CDS.1779 or Aliivibrio_sp._A21_bc65__testmultiplegenomes.RAST.CDS.1545.
- H2O + glyasp <-> L-Aspartate + Glycine in the cytosol. RXN0 6987c (EC 3.4.13.18), encoded by Aliivibrio_sp._A21_bc65__testmultiplegenomes.RAST.CDS.2840 or Aliivibrio_sp._A21_bc65__testmultiplegenomes.RAST.CDS.800 or Aliivibrio_sp._A21_bc65__testmultiplegenomes.RAST.CDS.1779 or Aliivibrio_sp._A21_bc65__testmultiplegenomes.RAST.CDS.1545.
- H2O + glyasn <-> Glycine + L-Asparagine in the cytosol. methionyl aminopeptidase, encoded by Aliivibrio_sp._A21_bc65__testmultiplegenomes.RAST.CDS.2840 or Aliivibrio_sp._A21_bc65__testmultiplegenomes.RAST.CDS.800 or Aliivibrio_sp._A21_bc65__testmultiplegenomes.RAST.CDS.1779 or Aliivibrio_sp._A21_bc65__testmultiplegenomes.RAST.CDS.1545.
- H2O + L glycinylglutamine <-> L-Glutamine + Glycine in the cytosol. RXN0 6983c (EC 3.4.13.18), encoded by Aliivibrio_sp._A21_bc65__testmultiplegenomes.RAST.CDS.2840 or Aliivibrio_sp._A21_bc65__testmultiplegenomes.RAST.CDS.800 or Aliivibrio_sp._A21_bc65__testmultiplegenomes.RAST.CDS.1779 or Aliivibrio_sp._A21_bc65__testmultiplegenomes.RAST.CDS.1545.
- H2O + Glycylleucine <-> Glycine + L-Leucine in the cytosol. Gly Leu aminopeptidase (EC 3.4.11.2), encoded by Aliivibrio_sp._A21_bc65__testmultiplegenomes.RAST.CDS.2840 or Aliivibrio_sp._A21_bc65__testmultiplegenomes.RAST.CDS.800 or Aliivibrio_sp._A21_bc65__testmultiplegenomes.RAST.CDS.1779 or Aliivibrio_sp._A21_bc65__testmultiplegenomes.RAST.CDS.1545.
- H2O + Glycylphenylalanine <-> Glycine + L-Phenylalanine in the cytosol. Gly Phe aminopeptidase (EC 3.4.11.2), encoded by Aliivibrio_sp._A21_bc65__testmultiplegenomes.RAST.CDS.2840 or Aliivibrio_sp._A21_bc65__testmultiplegenomes.RAST.CDS.800 or Aliivibrio_sp._A21_bc65__testmultiplegenomes.RAST.CDS.1779 or Aliivibrio_sp._A21_bc65__testmultiplegenomes.RAST.CDS.1545.
- H2O + glytyr <-> Glycine + L-Tyrosine in the cytosol. Gly Try aminopeptidase (EC 3.4.11.2), encoded by Aliivibrio_sp._A21_bc65__testmultiplegenomes.RAST.CDS.2840 or Aliivibrio_sp._A21_bc65__testmultiplegenomes.RAST.CDS.800 or Aliivibrio_sp._A21_bc65__testmultiplegenomes.RAST.CDS.1779 or Aliivibrio_sp._A21_bc65__testmultiplegenomes.RAST.CDS.1545.
- H2O + L-Methionine + Oxidized thioredoxin <-> Reduced thioredoxin + L-methionine-R-sulfoxide in the cytosol. L methionine thioredoxin disulfide S oxidoreductase L methionine R S oxide forming (EC 1.8.4.14), encoded by Aliivibrio_sp._A21_bc65__testmultiplegenomes.RAST.CDS.804.
- Adenosine 5'-phosphosulfate + Reduced thioredoxin -> H+ + AMP + Sulfite + Oxidized thioredoxin in the cytosol. AMP sulfite thioredoxin disulfide oxidoreductaseadenosine 5 phosphosulfate forming (EC 1.8.4.10), encoded by Aliivibrio_sp._A21_bc65__testmultiplegenomes.RAST.CDS.1888.
- H2O + Oxidized thioredoxin + peptmet_L <-> Reduced thioredoxin + peptmetox_L in the cytosol. peptide methionine thioredoxin disulfide S oxidoreductase (EC 1.8.4.12), encoded by Aliivibrio_sp._A21_bc65__testmultiplegenomes.RAST.CDS.3795 or Aliivibrio_sp._A21_bc65__testmultiplegenomes.RAST.CDS.1233.
- O-Acetyl-L-serine + Thiosulfate + Reduced thioredoxin -> H+ + Acetate + Sulfite + L-Cysteine + Oxidized thioredoxin in the cytosol. O3 acetyl L serine thiosulfate 2 amino 2 carboxyethyltransferase reducing L cysteine forming (EC 2.5.1.47, 2.5.1.49), encoded by Aliivibrio_sp._A21_bc65__testmultiplegenomes.RAST.CDS.37.
- Reduced thioredoxin + L-Methionine Sulfoxide <-> H2O + L-Methionine + Oxidized thioredoxin in the cytosol. L methionine S oxide reductase (EC 1.8.4.5), encoded by Aliivibrio_sp._A21_bc65__testmultiplegenomes.RAST.CDS.3962.
- Hydrogen peroxide + Reduced thioredoxin -> 2 H2O + Oxidized thioredoxin in the cytosol. hydrogen peroxide reductase thioredoxin (EC 1.11.1.-), encoded by Aliivibrio_sp._A21_bc65__testmultiplegenomes.RAST.CDS.11.
- 3 Fumarate + Protoporphyrinogen IX <-> Protoporphyrin + 3 Succinate in the cytosol. protoporphyrinogen oxidase anaerobic (EC 1.3.3.4), encoded by Aliivibrio_sp._A21_bc65__testmultiplegenomes.RAST.CDS.2222.
- H2O + Glycerophosphoserine <-> H+ + L-Serine + Glycerol 3-phosphate in the cytosol. Glycerophosphodiester phosphodiesterase Glycerophosphoserine (EC 3.1.4.46), encoded by Aliivibrio_sp._A21_bc65__testmultiplegenomes.RAST.CDS.4019.
- H2O + 1-tetradecanoyl-sn-glycerol 3-phosphate <-> H+ + Glycerol 3-phosphate + Tetradecanoate (n-C14:0) in the cytosol. Lysophospholipase L1 2 acylglycerophosphotidate n C14 0 periplasm (EC 3.1.1.5), encoded by Aliivibrio_sp._A21_bc65__testmultiplegenomes.RAST.CDS.3798 or (Aliivibrio_sp._A21_bc65__testmultiplegenomes.RAST.CDS.2336 or Aliivibrio_sp._A21_bc65__testmultiplegenomes.RAST.CDS.1077).
- H2O + 2-tetradecanoyl-sn-glycerol 3-phosphate <-> 2 H+ + Glycerol 3-phosphate + Tetradecanoate (n-C14:0) in the cytosol. Lysophospholipase L2 2 acylglycerophosphotidate n C14 0 (EC 3.1.1.5), encoded by Aliivibrio_sp._A21_bc65__testmultiplegenomes.RAST.CDS.3798 or (Aliivibrio_sp._A21_bc65__testmultiplegenomes.RAST.CDS.2336 or Aliivibrio_sp._A21_bc65__testmultiplegenomes.RAST.CDS.1077).
- H2O + 2-hexadecanoyl-sn-glycerol 3-phosphate <-> 2 H+ + Glycerol 3-phosphate + Hexadecanoate (n-C16:0) in the cytosol. Lysophospholipase L2 2 acylglycerophosphotidate n C16 0 (EC 3.1.1.5), encoded by Aliivibrio_sp._A21_bc65__testmultiplegenomes.RAST.CDS.3798 or (Aliivibrio_sp._A21_bc65__testmultiplegenomes.RAST.CDS.2336 or Aliivibrio_sp._A21_bc65__testmultiplegenomes.RAST.CDS.1077).
- H2O + 2-hexadec-9-enoyl-sn-glycerol 3-phosphate <-> 2 H+ + Glycerol 3-phosphate + Hexadecenoate (n-C16:1) in the cytosol. Lysophospholipase L2 2 acylglycerophosphotidate n C16 1 (EC 3.1.1.5), encoded by Aliivibrio_sp._A21_bc65__testmultiplegenomes.RAST.CDS.3798 or (Aliivibrio_sp._A21_bc65__testmultiplegenomes.RAST.CDS.2336 or Aliivibrio_sp._A21_bc65__testmultiplegenomes.RAST.CDS.1077).
- H2O + 2-octadecanoyl-sn-glycerol 3-phosphate <-> 2 H+ + Glycerol 3-phosphate + Octadecanoate (n-C18:0) in the cytosol. Lysophospholipase L2 2 acylglycerophosphotidate n C18 0 (EC 3.1.1.5), encoded by Aliivibrio_sp._A21_bc65__testmultiplegenomes.RAST.CDS.3798 or (Aliivibrio_sp._A21_bc65__testmultiplegenomes.RAST.CDS.2336 or Aliivibrio_sp._A21_bc65__testmultiplegenomes.RAST.CDS.1077).
- H2O + 2-octadec-11-enoyl-sn-glycerol 3-phosphate <-> 2 H+ + Glycerol 3-phosphate + Octadecenoate (n-C18:1) in the cytosol. Lysophospholipase L2 2 acylglycerophosphotidate n C18 1 (EC 3.1.1.5), encoded by Aliivibrio_sp._A21_bc65__testmultiplegenomes.RAST.CDS.3798 or (Aliivibrio_sp._A21_bc65__testmultiplegenomes.RAST.CDS.1077 or Aliivibrio_sp._A21_bc65__testmultiplegenomes.RAST.CDS.2336).
- Glycerol 3-phosphate + CDP-1,2-didodecanoylglycerol <-> CMP + Phosphatidylglycerophosphate (didodecanoyl, n-C12:0) in the cytosol. Phosphatidylglycerol synthase n C12 0 (EC 2.7.8.5), encoded by Aliivibrio_sp._A21_bc65__testmultiplegenomes.RAST.CDS.422.
- H2O + Phosphatidylglycerophosphate (didodecanoyl, n-C12:0) -> H+ + Phosphate + Phosphatidylglycerol (didodecanoyl, n-C12:0) in the cytosol. phosphatidylglycerol phosphate phosphatase periplasm n C14 0 (EC 3.1.3.27), encoded by Aliivibrio_sp._A21_bc65__testmultiplegenomes.RAST.CDS.1449 or Aliivibrio_sp._A21_bc65__testmultiplegenomes.RAST.CDS.511.
- Glycerol 3-phosphate + CDP-1,2-ditetradecanoylglycerol <-> CMP + Phosphatidylglycerophosphate (ditetradecanoyl, n-C14:0) in the cytosol. Phosphatidylglycerol synthase n C14 0 (EC 2.7.8.5), encoded by Aliivibrio_sp._A21_bc65__testmultiplegenomes.RAST.CDS.422.
- H2O + Phosphatidylglycerophosphate (ditetradecanoyl, n-C14:0) -> H+ + Phosphate + Phosphatidylglycerol (ditetradecanoyl, n-C14:0) in the cytosol. phosphatidylglycerol phosphate phosphatase periplasm n C14 0 (EC 3.1.3.27), encoded by Aliivibrio_sp._A21_bc65__testmultiplegenomes.RAST.CDS.1449 or Aliivibrio_sp._A21_bc65__testmultiplegenomes.RAST.CDS.511.
- Glycerol 3-phosphate + CDP-1,2-ditetradec-7-enoylglycerol <-> CMP + Phosphatidylglycerophosphate (ditetradec-7-enoyl, n-C14:1) in the cytosol. Phosphatidylglycerol synthase n C14 1 (EC 2.7.8.5), encoded by Aliivibrio_sp._A21_bc65__testmultiplegenomes.RAST.CDS.422.
- H2O + Phosphatidylglycerophosphate (ditetradec-7-enoyl, n-C14:1) -> H+ + Phosphate + Phosphatidylglycerol (ditetradec-7-enoyl, n-C14:1) in the cytosol. phosphatidylglycerol phosphate phosphatase periplasm n C14 1 (EC 3.1.3.27), encoded by Aliivibrio_sp._A21_bc65__testmultiplegenomes.RAST.CDS.1449 or Aliivibrio_sp._A21_bc65__testmultiplegenomes.RAST.CDS.511.
- Glycerol 3-phosphate + CDP-1,2-dihexadecanoylglycerol <-> CMP + Phosphatidylglycerophosphate (dihexadecanoyl, n-C16:0) in the cytosol. Phosphatidylglycerol synthase n C16 0 (EC 2.7.8.5), encoded by Aliivibrio_sp._A21_bc65__testmultiplegenomes.RAST.CDS.422.
- H2O + Phosphatidylglycerophosphate (dihexadecanoyl, n-C16:0) -> H+ + Phosphate + Phosphatidylglycerol (dihexadecanoyl, n-C16:0) in the cytosol. phosphatidylglycerol phosphate phosphatase periplasm n C16 0 (EC 3.1.3.27), encoded by Aliivibrio_sp._A21_bc65__testmultiplegenomes.RAST.CDS.1449 or Aliivibrio_sp._A21_bc65__testmultiplegenomes.RAST.CDS.511.
- Phosphatidylglycerol (dihexadecanoyl, n-C16:0) + alipp <-> H+ + 2-Acyl-sn-glycero-3-phosphoglycerol (n-C16:0) + lipp in the cytosol. apolipoprotein N acyltransferase phosphatidylglycerol periplasm, encoded by Aliivibrio_sp._A21_bc65__testmultiplegenomes.RAST.CDS.1397.
- ATP + Hexadecanoate (n-C16:0) + 2-Acyl-sn-glycero-3-phosphoglycerol (n-C16:0) -> H+ + Diphosphate + AMP + Phosphatidylglycerol (dihexadecanoyl, n-C16:0) in the cytosol. 2 acyl glycerophospho glycerol acyltransferase n C16 0 (EC 2.3.1.40), encoded by Aliivibrio_sp._A21_bc65__testmultiplegenomes.RAST.CDS.334.
- H2O + 2-Acyl-sn-glycero-3-phosphoglycerol (n-C16:0) <-> H+ + Hexadecanoate (n-C16:0) + Glycerophosphoglycerol in the cytosol. Lysophospholipase L2 2 acylglycerophosphoglycerol n C16 0 (EC 3.1.1.5), encoded by Aliivibrio_sp._A21_bc65__testmultiplegenomes.RAST.CDS.3798 or (Aliivibrio_sp._A21_bc65__testmultiplegenomes.RAST.CDS.2336 or Aliivibrio_sp._A21_bc65__testmultiplegenomes.RAST.CDS.1077).
- H2O + 1-Acyl-sn-glycero-3-phosphoglycerol (n-C14:0) <-> H+ + Tetradecanoate (n-C14:0) + Glycerophosphoglycerol in the cytosol. Lysophospholipase L1 2 acylglycerophosphoglycerol n C14 0 periplasm (EC 3.1.1.5), encoded by Aliivibrio_sp._A21_bc65__testmultiplegenomes.RAST.CDS.3798 or (Aliivibrio_sp._A21_bc65__testmultiplegenomes.RAST.CDS.2336 or Aliivibrio_sp._A21_bc65__testmultiplegenomes.RAST.CDS.1077).
- H2O + 1-Acyl-sn-glycero-3-phosphoglycerol (n-C14:1) <-> H+ + Tetradecenoate (n-C14:1) + Glycerophosphoglycerol in the cytosol. Lysophospholipase L1 2 acylglycerophosphoglycerol n C14 1 periplasm (EC 3.1.1.5), encoded by Aliivibrio_sp._A21_bc65__testmultiplegenomes.RAST.CDS.3798 or (Aliivibrio_sp._A21_bc65__testmultiplegenomes.RAST.CDS.2336 or Aliivibrio_sp._A21_bc65__testmultiplegenomes.RAST.CDS.1077).
- H2O + 1-Acyl-sn-glycero-3-phosphoglycerol (n-C16:0) <-> H+ + Hexadecanoate (n-C16:0) + Glycerophosphoglycerol in the cytosol. Lysophospholipase L1 2 acylglycerophosphoglycerol n C16 0 periplasm (EC 3.1.1.5), encoded by Aliivibrio_sp._A21_bc65__testmultiplegenomes.RAST.CDS.3798 or (Aliivibrio_sp._A21_bc65__testmultiplegenomes.RAST.CDS.2336 or Aliivibrio_sp._A21_bc65__testmultiplegenomes.RAST.CDS.1077).
- H2O + 1-Acyl-sn-glycero-3-phosphoglycerol (n-C16:1) <-> H+ + Hexadecenoate (n-C16:1) + Glycerophosphoglycerol in the cytosol. Lysophospholipase L1 2 acylglycerophosphoglycerol n C16 1 periplasm (EC 3.1.1.5), encoded by Aliivibrio_sp._A21_bc65__testmultiplegenomes.RAST.CDS.3798 or (Aliivibrio_sp._A21_bc65__testmultiplegenomes.RAST.CDS.1077 or Aliivibrio_sp._A21_bc65__testmultiplegenomes.RAST.CDS.2336).
- H2O + 1-Acyl-sn-glycero-3-phosphoglycerol (n-C18:0) <-> H+ + Octadecanoate (n-C18:0) + Glycerophosphoglycerol in the cytosol. Lysophospholipase L1 2 acylglycerophosphoglycerol n C18 0 periplasm (EC 3.1.1.5), encoded by Aliivibrio_sp._A21_bc65__testmultiplegenomes.RAST.CDS.3798 or (Aliivibrio_sp._A21_bc65__testmultiplegenomes.RAST.CDS.1077 or Aliivibrio_sp._A21_bc65__testmultiplegenomes.RAST.CDS.2336).
- H2O + 1-Acyl-sn-glycero-3-phosphoglycerol (n-C18:1) <-> H+ + Octadecenoate (n-C18:1) + Glycerophosphoglycerol in the cytosol. Lysophospholipase L1 2 acylglycerophosphoglycerol n C18 1 periplasm (EC 3.1.1.5), encoded by Aliivibrio_sp._A21_bc65__testmultiplegenomes.RAST.CDS.3798 or (Aliivibrio_sp._A21_bc65__testmultiplegenomes.RAST.CDS.1077 or Aliivibrio_sp._A21_bc65__testmultiplegenomes.RAST.CDS.2336).
- H2O + 2-Acyl-sn-glycero-3-phosphoglycerol (n-C14:0) <-> H+ + Tetradecanoate (n-C14:0) + Glycerophosphoglycerol in the cytosol. Lysophospholipase L2 2 acylglycerophosphoglycerol n C14 0 (EC 3.1.1.5), encoded by Aliivibrio_sp._A21_bc65__testmultiplegenomes.RAST.CDS.3798 or (Aliivibrio_sp._A21_bc65__testmultiplegenomes.RAST.CDS.1077 or Aliivibrio_sp._A21_bc65__testmultiplegenomes.RAST.CDS.2336).
- H2O + 2-Acyl-sn-glycero-3-phosphoglycerol (n-C16:1) <-> H+ + Hexadecenoate (n-C16:1) + Glycerophosphoglycerol in the cytosol. Lysophospholipase L2 2 acylglycerophosphoglycerol n C16 1 (EC 3.1.1.5), encoded by Aliivibrio_sp._A21_bc65__testmultiplegenomes.RAST.CDS.3798 or (Aliivibrio_sp._A21_bc65__testmultiplegenomes.RAST.CDS.2336 or Aliivibrio_sp._A21_bc65__testmultiplegenomes.RAST.CDS.1077).
- H2O + 2-Acyl-sn-glycero-3-phosphoglycerol (n-C18:0) <-> H+ + Octadecanoate (n-C18:0) + Glycerophosphoglycerol in the cytosol. Lysophospholipase L2 2 acylglycerophosphoglycerol n C18 0 (EC 3.1.1.5), encoded by Aliivibrio_sp._A21_bc65__testmultiplegenomes.RAST.CDS.3798 or (Aliivibrio_sp._A21_bc65__testmultiplegenomes.RAST.CDS.2336 or Aliivibrio_sp._A21_bc65__testmultiplegenomes.RAST.CDS.1077).
- H2O + 2-Acyl-sn-glycero-3-phosphoglycerol (n-C18:1) <-> H+ + Octadecenoate (n-C18:1) + Glycerophosphoglycerol in the cytosol. Lysophospholipase L2 2 acylglycerophosphoglycerol n C18 1 (EC 3.1.1.5), encoded by Aliivibrio_sp._A21_bc65__testmultiplegenomes.RAST.CDS.3798 or (Aliivibrio_sp._A21_bc65__testmultiplegenomes.RAST.CDS.2336 or Aliivibrio_sp._A21_bc65__testmultiplegenomes.RAST.CDS.1077).
- ATP + Octadecenoate (n-C18:1) + 2-Acyl-sn-glycero-3-phosphoethanolamine (n-C18:1) -> H+ + Diphosphate + AMP + Phosphatidylethanolamine (dioctadec-11-enoyl, n-C18:1) in the cytosol. 2 acyl glycerophospho ethanolamine acyltransferase n C18 1 (EC 2.3.1.40), encoded by Aliivibrio_sp._A21_bc65__testmultiplegenomes.RAST.CDS.334.
- ATP + Octadecenoate (n-C18:1) + 2-Acyl-sn-glycero-3-phosphoglycerol (n-C18:1) -> H+ + Diphosphate + AMP + Phosphatidylglycerol (dioctadec-11-enoyl, n-C18:1) in the cytosol. 2 acyl glycerophospho glycerol acyltransferase n C18 1 (EC 2.3.1.40), encoded by Aliivibrio_sp._A21_bc65__testmultiplegenomes.RAST.CDS.334.
- H2O + 2-Acyl-sn-glycero-3-phosphoethanolamine (n-C18:1) <-> H+ + Sn-Glycero-3-phosphoethanolamine + Octadecenoate (n-C18:1) in the cytosol. Lysophospholipase L2 2 acylglycerophosphoethanolamine n C18 1 (EC 3.1.1.5), encoded by Aliivibrio_sp._A21_bc65__testmultiplegenomes.RAST.CDS.3798 or (Aliivibrio_sp._A21_bc65__testmultiplegenomes.RAST.CDS.1077 or Aliivibrio_sp._A21_bc65__testmultiplegenomes.RAST.CDS.2336).
- H2O + 1-Acyl-sn-glycero-3-phosphoethanolamine (n-C14:0) <-> H+ + Sn-Glycero-3-phosphoethanolamine + Tetradecanoate (n-C14:0) in the cytosol. Lysophospholipase L1 2 acylglycerophosphoethanolamine n C14 0 periplasm (EC 3.1.1.5), encoded by Aliivibrio_sp._A21_bc65__testmultiplegenomes.RAST.CDS.3798 or (Aliivibrio_sp._A21_bc65__testmultiplegenomes.RAST.CDS.2336 or Aliivibrio_sp._A21_bc65__testmultiplegenomes.RAST.CDS.1077).
- H2O + 1-Acyl-sn-glycero-3-phosphoethanolamine (n-C14:1) <-> H+ + Sn-Glycero-3-phosphoethanolamine + Tetradecenoate (n-C14:1) in the cytosol. Lysophospholipase L1 2 acylglycerophosphoethanolamine n C14 1 periplasm (EC 3.1.1.5), encoded by Aliivibrio_sp._A21_bc65__testmultiplegenomes.RAST.CDS.3798 or (Aliivibrio_sp._A21_bc65__testmultiplegenomes.RAST.CDS.2336 or Aliivibrio_sp._A21_bc65__testmultiplegenomes.RAST.CDS.1077).
- H2O + 1-Acyl-sn-glycero-3-phosphoethanolamine (n-C16:0) <-> H+ + Hexadecanoate (n-C16:0) + Sn-Glycero-3-phosphoethanolamine in the cytosol. Lysophospholipase L1 2 acylglycerophosphoethanolamine n C16 0 periplasm (EC 3.1.1.5), encoded by Aliivibrio_sp._A21_bc65__testmultiplegenomes.RAST.CDS.3798 or (Aliivibrio_sp._A21_bc65__testmultiplegenomes.RAST.CDS.2336 or Aliivibrio_sp._A21_bc65__testmultiplegenomes.RAST.CDS.1077).
- H2O + 1-Acyl-sn-glycero-3-phosphoethanolamine (n-C16:1) <-> H+ + Sn-Glycero-3-phosphoethanolamine + Hexadecenoate (n-C16:1) in the cytosol. Lysophospholipase L1 2 acylglycerophosphoethanolamine n C16 1 periplasm (EC 3.1.1.5), encoded by Aliivibrio_sp._A21_bc65__testmultiplegenomes.RAST.CDS.3798 or (Aliivibrio_sp._A21_bc65__testmultiplegenomes.RAST.CDS.1077 or Aliivibrio_sp._A21_bc65__testmultiplegenomes.RAST.CDS.2336).
- H2O + 2-Acyl-sn-glycero-3-phosphoethanolamine (n-C14:0) <-> H+ + Sn-Glycero-3-phosphoethanolamine + Tetradecanoate (n-C14:0) in the cytosol. Lysophospholipase L2 2 acylglycerophosphoethanolamine n C14 0 (EC 3.1.1.5), encoded by Aliivibrio_sp._A21_bc65__testmultiplegenomes.RAST.CDS.3798 or (Aliivibrio_sp._A21_bc65__testmultiplegenomes.RAST.CDS.2336 or Aliivibrio_sp._A21_bc65__testmultiplegenomes.RAST.CDS.1077).
- H2O + 2-Acyl-sn-glycero-3-phosphoethanolamine (n-C16:0) <-> H+ + Hexadecanoate (n-C16:0) + Sn-Glycero-3-phosphoethanolamine in the cytosol. Lysophospholipase L2 2 acylglycerophosphoethanolamine n C16 0 (EC 3.1.1.5), encoded by Aliivibrio_sp._A21_bc65__testmultiplegenomes.RAST.CDS.3798 or (Aliivibrio_sp._A21_bc65__testmultiplegenomes.RAST.CDS.2336 or Aliivibrio_sp._A21_bc65__testmultiplegenomes.RAST.CDS.1077).
- H2O + 2-Acyl-sn-glycero-3-phosphoethanolamine (n-C16:1) <-> H+ + Sn-Glycero-3-phosphoethanolamine + Hexadecenoate (n-C16:1) in the cytosol. Lysophospholipase L2 2 acylglycerophosphoethanolamine n C16 1 (EC 3.1.1.5), encoded by Aliivibrio_sp._A21_bc65__testmultiplegenomes.RAST.CDS.3798 or (Aliivibrio_sp._A21_bc65__testmultiplegenomes.RAST.CDS.2336 or Aliivibrio_sp._A21_bc65__testmultiplegenomes.RAST.CDS.1077).
- H2O + 2-Acyl-sn-glycero-3-phosphoethanolamine (n-C18:0) <-> H+ + Sn-Glycero-3-phosphoethanolamine + Octadecanoate (n-C18:0) in the cytosol. Lysophospholipase L2 2 acylglycerophosphoethanolamine n C18 0 (EC 3.1.1.5), encoded by Aliivibrio_sp._A21_bc65__testmultiplegenomes.RAST.CDS.3798 or (Aliivibrio_sp._A21_bc65__testmultiplegenomes.RAST.CDS.2336 or Aliivibrio_sp._A21_bc65__testmultiplegenomes.RAST.CDS.1077).
- ATP + Octadecanoate (n-C18:0) + 2-Acyl-sn-glycero-3-phosphoethanolamine (n-C18:0) -> H+ + Diphosphate + AMP + Phosphatidylethanolamine (dioctadecanoyl, n-C18:0) in the cytosol. 2 acyl glycerophospho ethanolamine acyltransferase n C18 0 (EC 2.3.1.40), encoded by Aliivibrio_sp._A21_bc65__testmultiplegenomes.RAST.CDS.334.
- ATP + Octadecanoate (n-C18:0) + 2-Acyl-sn-glycero-3-phosphoglycerol (n-C18:0) -> H+ + Diphosphate + AMP + Phosphatidylglycerol (dioctadecanoyl, n-C18:0) in the cytosol. 2 acyl glycerophospho glycerol acyltransferase n C18 0 (EC 2.3.1.40), encoded by Aliivibrio_sp._A21_bc65__testmultiplegenomes.RAST.CDS.334.
- 2 Phosphatidylglycerol (dioctadecanoyl, n-C18:0) -> Glycerol + Cardiolipin (tetraoctadecanoyl, n-C18:0) in the cytosol. stearoyl cardiolipin synthase, encoded by unknown gene.
- H2O + 1,2-dioctadecanoyl-sn-glycerol 3-phosphate <-> H+ + Octadecanoate (n-C18:0) + 2-octadecanoyl-sn-glycerol 3-phosphate in the cytosol. Phospholipase A1 phosphatidate n C18 0 periplasm (EC 3.1.1.32), encoded by Aliivibrio_sp._A21_bc65__testmultiplegenomes.RAST.CDS.497.
- ATP + Hexadecenoate (n-C16:1) + 2-Acyl-sn-glycero-3-phosphoglycerol (n-C16:1) -> H+ + Diphosphate + AMP + Phosphatidylglycerol (dihexadec-9-enoyl, n-C16:1) in the cytosol. 2 acyl glycerophospho glycerol acyltransferase n C16 1 (EC 2.3.1.40), encoded by Aliivibrio_sp._A21_bc65__testmultiplegenomes.RAST.CDS.334.
- ATP + CoA + Hexadecenoate (n-C16:1) -> Diphosphate + AMP + Hexadecenoyl-CoA (n-C16:1CoA) in the cytosol. fatty acid CoA ligase hexadecenoate peroxisomal, encoded by Aliivibrio_sp._A21_bc65__testmultiplegenomes.RAST.CDS.1638 or Aliivibrio_sp._A21_bc65__testmultiplegenomes.RAST.CDS.293 or Aliivibrio_sp._A21_bc65__testmultiplegenomes.RAST.CDS.2545 or Aliivibrio_sp._A21_bc65__testmultiplegenomes.RAST.CDS.2552.
- ATP + Hexadecanoate (n-C16:0) + 2-Acyl-sn-glycero-3-phosphoethanolamine (n-C16:0) -> H+ + Diphosphate + AMP + Phosphatidylethanolamine (dihexadecanoyl, n-C16:0) in the cytosol. 2 acyl glycerophospho ethanolamine acyltransferase n C16 0 (EC 2.3.1.40), encoded by Aliivibrio_sp._A21_bc65__testmultiplegenomes.RAST.CDS.334.
- Phosphatidylethanolamine (dihexadecanoyl, n-C16:0) + alipp <-> H+ + 2-Acyl-sn-glycero-3-phosphoethanolamine (n-C16:0) + lipp in the cytosol. apolipoprotein N acyltransferase phosphatidylethanolamine periplasm, encoded by Aliivibrio_sp._A21_bc65__testmultiplegenomes.RAST.CDS.1397.
- ATP + Tetradecenoate (n-C14:1) + 2-Acyl-sn-glycero-3-phosphoethanolamine (n-C14:1) -> H+ + Diphosphate + AMP + Phosphatidylethanolamine (ditetradec-7-enoyl, n-C14:1) in the cytosol. 2 acyl glycerophospho ethanolamine acyltransferase n C14 1 (EC 2.3.1.40), encoded by Aliivibrio_sp._A21_bc65__testmultiplegenomes.RAST.CDS.334.
- ATP + CoA + Octadecenoate (n-C18:1) -> Diphosphate + AMP + Octadecenoyl-CoA (n-C18:1CoA) in the cytosol. fatty acid CoA ligase octadecenoate, encoded by Aliivibrio_sp._A21_bc65__testmultiplegenomes.RAST.CDS.2545 or Aliivibrio_sp._A21_bc65__testmultiplegenomes.RAST.CDS.2552 or Aliivibrio_sp._A21_bc65__testmultiplegenomes.RAST.CDS.1638 or Aliivibrio_sp._A21_bc65__testmultiplegenomes.RAST.CDS.293.
- Glycerol 3-phosphate + CDP-1,2-dihexadec-9-enoylglycerol <-> CMP + Phosphatidylglycerophosphate (dihexadec-9-enoyl, n-C16:1) in the cytosol. Phosphatidylglycerol synthase n C16 1 (EC 2.7.8.5), encoded by Aliivibrio_sp._A21_bc65__testmultiplegenomes.RAST.CDS.422.
- H2O + Phosphatidylglycerophosphate (dihexadec-9-enoyl, n-C16:1) -> H+ + Phosphate + Phosphatidylglycerol (dihexadec-9-enoyl, n-C16:1) in the cytosol. phosphatidylglycerol phosphate phosphatase periplasm n C16 1 (EC 3.1.3.27), encoded by Aliivibrio_sp._A21_bc65__testmultiplegenomes.RAST.CDS.1449 or Aliivibrio_sp._A21_bc65__testmultiplegenomes.RAST.CDS.511.
- Glycerol 3-phosphate + CDP-1,2-dioctadecanoylglycerol <-> CMP + Phosphatidylglycerophosphate (dioctadecanoyl, n-C18:0) in the cytosol. Phosphatidylglycerol synthase n C18 0 (EC 2.7.8.5), encoded by Aliivibrio_sp._A21_bc65__testmultiplegenomes.RAST.CDS.422.
- H2O + Phosphatidylglycerophosphate (dioctadecanoyl, n-C18:0) -> H+ + Phosphate + Phosphatidylglycerol (dioctadecanoyl, n-C18:0) in the cytosol. phosphatidylglycerol phosphate phosphatase periplasm n C18 0 (EC 3.1.3.27), encoded by Aliivibrio_sp._A21_bc65__testmultiplegenomes.RAST.CDS.1449 or Aliivibrio_sp._A21_bc65__testmultiplegenomes.RAST.CDS.511.
- H+ + Glycerol 3-phosphate + Palmitoyl-CoA (n-C16:0CoA) -> CoA + 1-hexadecanoyl-sn-glycerol 3-phosphate in the cytosol. glycerol 3 phosphate acyl coa acyltransferase 16 0 (EC 2.3.1.15), encoded by Aliivibrio_sp._A21_bc65__testmultiplegenomes.RAST.CDS.2374.
- Glycerol 3-phosphate + Tetradecanoyl-CoA (n-C14:0CoA) -> CoA + 1-tetradecanoyl-sn-glycerol 3-phosphate in the cytosol. myristoyl glycerol 3 phosphate O acyltransferase (EC 2.3.1.15), encoded by Aliivibrio_sp._A21_bc65__testmultiplegenomes.RAST.CDS.2374.
- Glycerol 3-phosphate + cdpdihpdecg <-> CMP + pgpi17 in the cytosol. isoheptadecanoyl CDPdiacylglycerol sn glycerol 3 phosphate 3 phosphatidyltransferase (EC 2.7.8.5), encoded by Aliivibrio_sp._A21_bc65__testmultiplegenomes.RAST.CDS.422.
- H2O + pgpi17 -> H+ + Phosphate + pgi17 in the cytosol. isoheptadecanoyl Phosphatidylglycerophosphate phosphohydrolase (EC 3.1.3.27), encoded by Aliivibrio_sp._A21_bc65__testmultiplegenomes.RAST.CDS.1449 or Aliivibrio_sp._A21_bc65__testmultiplegenomes.RAST.CDS.511.
- Glycerol 3-phosphate + cdpdaihpdecg <-> CMP + pgpai17 in the cytosol. anteisoheptadecanoyl CDPdiacylglycerol sn glycerol 3 phosphate 3 phosphatidyltransferase (EC 2.7.8.5), encoded by Aliivibrio_sp._A21_bc65__testmultiplegenomes.RAST.CDS.422.
- H2O + pgpai17 -> H+ + Phosphate + pgai17 in the cytosol. anteisoheptadecanoyl Phosphatidylglycerophosphate phosphohydrolase (EC 3.1.3.27), encoded by Aliivibrio_sp._A21_bc65__testmultiplegenomes.RAST.CDS.1449 or Aliivibrio_sp._A21_bc65__testmultiplegenomes.RAST.CDS.511.
- Glycerol 3-phosphate + cdpditdecg <-> CMP + pgpi14 in the cytosol. isotetradecanoyl CDPdiacylglycerol sn glycerol 3 phosphate 3 phosphatidyltransferase (EC 2.7.8.5), encoded by Aliivibrio_sp._A21_bc65__testmultiplegenomes.RAST.CDS.422.
- H2O + pgpi14 -> H+ + Phosphate + pgi14 in the cytosol. isotetradecanoyl Phosphatidylglycerophosphate phosphohydrolase (EC 3.1.3.27), encoded by Aliivibrio_sp._A21_bc65__testmultiplegenomes.RAST.CDS.1449 or Aliivibrio_sp._A21_bc65__testmultiplegenomes.RAST.CDS.511.
- Glycerol 3-phosphate + cdpdipdecg <-> CMP + pgpi15 in the cytosol. isopentadecanoyl CDPdiacylglycerol sn glycerol 3 phosphate 3 phosphatidyltransferase (EC 2.7.8.5), encoded by Aliivibrio_sp._A21_bc65__testmultiplegenomes.RAST.CDS.422.
- H2O + pgpi15 -> H+ + Phosphate + pgi15 in the cytosol. isopentadecanoyl Phosphatidylglycerophosphate phosphohydrolase (EC 3.1.3.27), encoded by Aliivibrio_sp._A21_bc65__testmultiplegenomes.RAST.CDS.1449 or Aliivibrio_sp._A21_bc65__testmultiplegenomes.RAST.CDS.511.
- Glycerol 3-phosphate + cdpdaipdecg <-> CMP + pgpai15 in the cytosol. anteisopentadecanoyl CDPdiacylglycerol sn glycerol 3 phosphate 3 phosphatidyltransferase (EC 2.7.8.5), encoded by Aliivibrio_sp._A21_bc65__testmultiplegenomes.RAST.CDS.422.
- H2O + pgpai15 -> H+ + Phosphate + pgai15 in the cytosol. anteisopentadecanoyl Phosphatidylglycerophosphate phosphohydrolase (EC 3.1.3.27), encoded by Aliivibrio_sp._A21_bc65__testmultiplegenomes.RAST.CDS.1449 or Aliivibrio_sp._A21_bc65__testmultiplegenomes.RAST.CDS.511.
- Glycerol 3-phosphate + cdpdihdecg <-> CMP + pgpi16 in the cytosol. isohexadecanoyl CDPdiacylglycerol sn glycerol 3 phosphate 3 phosphatidyltransferase (EC 2.7.8.5), encoded by Aliivibrio_sp._A21_bc65__testmultiplegenomes.RAST.CDS.422.
- H2O + pgpi16 -> H+ + Phosphate + pgi16 in the cytosol. isohexadecanoyl Phosphatidylglycerophosphate phosphohydrolase (EC 3.1.3.27), encoded by Aliivibrio_sp._A21_bc65__testmultiplegenomes.RAST.CDS.1449 or Aliivibrio_sp._A21_bc65__testmultiplegenomes.RAST.CDS.511.
- L-Serine + CDP-1,2-didodecanoylglycerol -> 2 H+ + CMP + Phosphatidylserine (didodecanoyl, n-C12:0) in the cytosol. Phosphatidylserine syntase n C12 0 (EC 2.7.8.8), encoded by Aliivibrio_sp._A21_bc65__testmultiplegenomes.RAST.CDS.2388.
- 2 H+ + Phosphatidylserine (didodecanoyl, n-C12:0) -> CO2 + Phosphatidylethanolamine (didodecanoyl, n-C12:0) in the cytosol. Phosphatidylserine decarboxylase n C12 0 (EC 4.1.1.65), encoded by Aliivibrio_sp._A21_bc65__testmultiplegenomes.RAST.CDS.4033 or Aliivibrio_sp._A21_bc65__testmultiplegenomes.RAST.CDS.4039 or Aliivibrio_sp._A21_bc65__testmultiplegenomes.RAST.CDS.2476.
- L-Serine + CDP-1,2-ditetradecanoylglycerol -> 2 H+ + CMP + Phosphatidylserine (ditetradecanoyl, n-C14:0) in the cytosol. Phosphatidylserine syntase n C14 0 (EC 2.7.8.8), encoded by Aliivibrio_sp._A21_bc65__testmultiplegenomes.RAST.CDS.2388.
- 2 H+ + Phosphatidylserine (ditetradecanoyl, n-C14:0) -> CO2 + Phosphatidylethanolamine (ditetradecanoyl, n-C14:0) in the cytosol. Phosphatidylserine decarboxylase n C14 0 (EC 4.1.1.65), encoded by Aliivibrio_sp._A21_bc65__testmultiplegenomes.RAST.CDS.4039 or Aliivibrio_sp._A21_bc65__testmultiplegenomes.RAST.CDS.4033 or Aliivibrio_sp._A21_bc65__testmultiplegenomes.RAST.CDS.2476.
- L-Serine + CDP-1,2-ditetradec-7-enoylglycerol -> 2 H+ + CMP + Phosphatidylserine (ditetradec-7-enoyl, n-C14:1) in the cytosol. Phosphatidylserine syntase n C14 1 (EC 2.7.8.8), encoded by Aliivibrio_sp._A21_bc65__testmultiplegenomes.RAST.CDS.2388.
- 2 H+ + Phosphatidylserine (ditetradec-7-enoyl, n-C14:1) -> CO2 + Phosphatidylethanolamine (ditetradec-7-enoyl, n-C14:1) in the cytosol. Phosphatidylserine decarboxylase n C14 1 (EC 4.1.1.65), encoded by Aliivibrio_sp._A21_bc65__testmultiplegenomes.RAST.CDS.2476 or Aliivibrio_sp._A21_bc65__testmultiplegenomes.RAST.CDS.4039 or Aliivibrio_sp._A21_bc65__testmultiplegenomes.RAST.CDS.4033.
- L-Serine + CDP-1,2-dihexadecanoylglycerol -> 2 H+ + CMP + Phosphatidylserine (dihexadecanoyl, n-C16:0) in the cytosol. Phosphatidylserine syntase n C16 0 (EC 2.7.8.8), encoded by Aliivibrio_sp._A21_bc65__testmultiplegenomes.RAST.CDS.2388.
- 2 H+ + Phosphatidylserine (dihexadecanoyl, n-C16:0) -> CO2 + Phosphatidylethanolamine (dihexadecanoyl, n-C16:0) in the cytosol. Phosphatidylserine decarboxylase n C16 0 (EC 4.1.1.65), encoded by Aliivibrio_sp._A21_bc65__testmultiplegenomes.RAST.CDS.2476 or Aliivibrio_sp._A21_bc65__testmultiplegenomes.RAST.CDS.4039 or Aliivibrio_sp._A21_bc65__testmultiplegenomes.RAST.CDS.4033.
- L-Serine + CDP-1,2-dihexadec-9-enoylglycerol -> 2 H+ + CMP + Phosphatidylserine (dihexadec-9-enoyl, n-C16:1) in the cytosol. Phosphatidylserine syntase n C16 1 (EC 2.7.8.8), encoded by Aliivibrio_sp._A21_bc65__testmultiplegenomes.RAST.CDS.2388.